A KEGG organism pathway
Organism: Sphaerobacter thermophilus (Prokaryotes > Bacteria > Thermomicrobiota > Sphaerobacter) (part 2 of 2)
Genes are placed on KEGG's reference pathway by orthology. The organism may not use every step.

[Further reactions]
* Acetate <=> Acetyl-CoA. ATP + Acetate + CoA <=> ADP + Acetyl-CoA + Orthophosphate (R00229, EC 6.2.1.13). Catalysed by acetate---CoA ligase (ADP-forming): Sthe_0533.
* Glycolate <=> Glyoxylate. Glycolate + Oxygen <=> Glyoxylate + Hydrogen peroxide (R00475, EC 1.1.3.15). Catalysed by glycolate dehydrogenase FAD-linked subunit: Sthe_0985; glycolate dehydrogenase FAD-binding subunit: Sthe_0986; glycolate dehydrogenase iron-sulfur subunit: Sthe_0987.
* Glycolate <=> Glyoxylate. Glycolate + Acceptor <=> Glyoxylate + Reduced acceptor (R00476, EC 1.1.99.14). Catalysed by glycolate dehydrogenase FAD-linked subunit: Sthe_0985; glycolate dehydrogenase FAD-binding subunit: Sthe_0986; glycolate dehydrogenase iron-sulfur subunit: Sthe_0987.
* Glycolate <=> Glyoxylate. Glycolate + NAD+ <=> Glyoxylate + NADH + H+ (R00717, EC 1.1.1.26). Catalysed by glyoxylate reductase: Sthe_1212, Sthe_2645.
* (S)-Malate <=> Glyoxylate. (S)-Malate + CoA <=> Acetyl-CoA + H2O + Glyoxylate (R00472, EC 2.3.3.9). Catalysed by malate synthase: Sthe_2906.
* Pyruvate <=> Phosphoenolpyruvate. ATP + Pyruvate <=> ADP + Phosphoenolpyruvate (R00200, EC 2.7.1.40). Catalysed by pyruvate kinase: Sthe_1938.
* Phosphoenolpyruvate <=> Enolpyruvoyl-2-diphospho-5'-guanosine. Phosphoenolpyruvate + GTP <=> Enolpyruvoyl-2-diphospho-5'-guanosine + Diphosphate (R12646, EC 2.7.7.105). Catalysed by 2-phospho-L-lactate/phosphoenolpyruvate guanylyltransferase: Sthe_2612.
* Enolpyruvoyl-2-diphospho-5'-guanosine + 7,8-Didemethyl-8-hydroxy-5-deazariboflavin <=> Dehydro coenzyme F420-0. Enolpyruvoyl-2-diphospho-5'-guanosine + 7,8-Didemethyl-8-hydroxy-5-deazariboflavin <=> GMP + Dehydro coenzyme F420-0 (R12648, EC 2.7.8.28). Catalysed by LPPG:FO 2-phospho-L-lactate transferase: Sthe_2613.
* Pyruvate <=> Acetyl-CoA. Pyruvate + CoA + NAD+ <=> Acetyl-CoA + CO2 + NADH + H+ (R00209, EC 1.2.1.104). Catalysed by pyruvate dehydrogenase E1 component subunit alpha: Sthe_1935; pyruvate dehydrogenase E1 component subunit beta: Sthe_1934; pyruvate dehydrogenase E1 component: Sthe_2121; dihydrolipoyl dehydrogenase: Sthe_3478; pyruvate dehydrogenase E2 component (dihydrolipoyllysine-residue acetyltransferase): Sthe_1933, Sthe_3226.
* Pyruvate + Succinate semialdehyde <=> 2,4-Dihydroxyhept-2-enedioate. Succinate semialdehyde + Pyruvate <=> 2,4-Dihydroxyhept-2-enedioate (R01647, EC 4.1.2.52). Catalysed by 4-hydroxy-2-oxoheptanedioate aldolase: Sthe_2515.
* (S)-3-Hydroxybutanoyl-CoA <=> Acetoacetyl-CoA. (S)-3-Hydroxybutanoyl-CoA + NADP+ <=> Acetoacetyl-CoA + NADPH + H+ (R01976, EC 1.1.1.157). Catalysed by 3-hydroxybutyryl-CoA dehydrogenase: Sthe_0255, Sthe_1202.
* L-Glutamate <=> 2-Oxoglutarate. L-Glutamate + NAD+ + H2O <=> 2-Oxoglutarate + Ammonia + NADH + H+ (R00243, EC 1.4.1.3). Catalysed by glutamate dehydrogenase (NAD(P)+): Sthe_1648, Sthe_1942.
* 2-Oxoglutarate <=> Succinyl-CoA. 2-Oxoglutarate + CoA + NAD+ <=> Succinyl-CoA + CO2 + NADH + H+ (R08549, EC 1.2.1.105). Catalysed by 2-oxoglutarate dehydrogenase E1 component: Sthe_2058; dihydrolipoyl dehydrogenase: Sthe_3478; 2-oxoglutarate dehydrogenase E2 component (dihydrolipoamide succinyltransferase): Sthe_2057.
* 4-Aminobutanoate <=> Succinate semialdehyde. 4-Aminobutanoate + 2-Oxoglutarate <=> Succinate semialdehyde + L-Glutamate (R01648, EC 2.6.1.19). Catalysed by 4-aminobutyrate aminotransferase: Sthe_1639, Sthe_2873.
* L-Glutamate <=> L-Glutamyl-tRNA(Glu). tRNA(Glu) + L-Glutamate + ATP <=> L-Glutamyl-tRNA(Glu) + Diphosphate + AMP (R05578, EC 6.1.1.17). Catalysed by glutamyl-tRNA synthetase: Sthe_2093.
* L-Glutamyl-tRNA(Glu) <=> (S)-4-Amino-5-oxopentanoate. L-Glutamyl-tRNA(Glu) + NADPH + H+ <=> (S)-4-Amino-5-oxopentanoate + tRNA(Glu) + NADP+ (R04109, EC 1.2.1.70). Catalysed by glutamyl-tRNA reductase: Sthe_1800.
* (S)-4-Amino-5-oxopentanoate <=> 5-Aminolevulinate. 5-Aminolevulinate <=> (S)-4-Amino-5-oxopentanoate (R02272, EC 5.4.3.8). Catalysed by glutamate-1-semialdehyde 2,1-aminomutase: Sthe_0306, Sthe_0848, Sthe_1801, Sthe_1810, Sthe_2663.
* 5-Aminolevulinate <=> Porphobilinogen. 2 5-Aminolevulinate <=> Porphobilinogen + 2 H2O (R00036, EC 4.2.1.24). Catalysed by porphobilinogen synthase: Sthe_1802.
* Porphobilinogen <=> Hydroxymethylbilane. 4 Porphobilinogen + H2O <=> Hydroxymethylbilane + 4 Ammonia (R00084, EC 2.5.1.61). Catalysed by hydroxymethylbilane synthase: Sthe_1804.
* Hydroxymethylbilane <=> Uroporphyrinogen III. Hydroxymethylbilane <=> Uroporphyrinogen III + H2O (R03165, EC 4.2.1.75). Catalysed by uroporphyrinogen-III synthase: Sthe_1803.
* Isocitrate <=> 2-Oxoglutarate. Isocitrate + NAD+ <=> 2-Oxoglutarate + CO2 + NADH + H+ (R00709, EC 1.1.1.41). Catalysed by isocitrate dehydrogenase (NAD+): Sthe_1662.
* 3-Phospho-D-glycerate <=> 3-Phosphonooxypyruvate. 3-Phospho-D-glycerate + NAD+ <=> 3-Phosphonooxypyruvate + NADH + H+ (R01513, EC 1.1.1.95). Catalysed by D-3-phosphoglycerate dehydrogenase / 2-oxoglutarate reductase: Sthe_1515.
* D-Fructose 6-phosphate <=> D-Fructose 1,6-bisphosphate. Diphosphate + D-Fructose 6-phosphate <=> Orthophosphate + D-Fructose 1,6-bisphosphate (R00764, EC 2.7.1.90). Catalysed by ATP-dependent phosphofructokinase / diphosphate-dependent phosphofructokinase: Sthe_0688, Sthe_1343.
* D-Ribose 5-phosphate <=> 5-Phospho-alpha-D-ribose 1-diphosphate. ATP + D-Ribose 5-phosphate <=> AMP + 5-Phospho-alpha-D-ribose 1-diphosphate (R01049, EC 2.7.6.1). Catalysed by ribose-phosphate pyrophosphokinase: Sthe_0814, Sthe_2214.
* Glutaryl-CoA <=> Glutaconyl-1-CoA. Glutaryl-CoA + Acceptor <=> Glutaconyl-1-CoA + Reduced acceptor (R05579, EC 1.3.99.32). Catalysed by glutaryl-CoA dehydrogenase (non-decarboxylating): Sthe_0821, Sthe_1077.
* Hydrogen sulfide + O-Acetyl-L-serine <=> Acetate + L-Cysteine. O-Acetyl-L-serine + Hydrogen sulfide <=> L-Cysteine + Acetate (R00897, EC 2.5.1.47). Catalysed by cysteine synthase: Sthe_0620.
* L-Serine <=> 5,10-Methylenetetrahydromethanopterin. L-Serine + 5,6,7,8-Tetrahydromethanopterin <=> 5,10-Methylenetetrahydromethanopterin + Glycine + H2O (R09099, EC 2.1.2.1). Catalysed by glycine hydroxymethyltransferase: Sthe_1283.
* 2-Phospho-D-glycerate <=> 3-Phospho-D-glycerate (R01518, EC 5.4.2.12). Catalysed by 2,3-bisphosphoglycerate-independent phosphoglycerate mutase: Sthe_1664.
* alpha-D-Glucose 6-phosphate <=> beta-D-Fructose 6-phosphate (R02740, EC 5.3.1.9). Catalysed by transaldolase / glucose-6-phosphate isomerase: Sthe_2434.
* 3,4-Dihydroxybenzoate <=> 3-Carboxy-cis,cis-muconate. 3,4-Dihydroxybenzoate + Oxygen <=> 3-Carboxy-cis,cis-muconate (R01631, EC 1.13.11.3). Catalysed by protocatechuate 3,4-dioxygenase, alpha subunit: Sthe_0604; protocatechuate 3,4-dioxygenase, beta subunit: Sthe_0603.
* Formate <=> CO2. Formate + NAD+ <=> H+ + CO2 + NADH (R00519, EC 1.17.1.9). Catalysed by formate dehydrogenase major subunit: Sthe_1651, Sthe_2474, Sthe_2475, Sthe_3388; formate dehydrogenase iron-sulfur subunit: Sthe_2476, Sthe_3389.
* 4-Hydroxybenzoate <=> 3,4-Dihydroxybenzoate. 4-Hydroxybenzoate + Oxygen + NADPH + H+ <=> 3,4-Dihydroxybenzoate + NADP+ + H2O (R01298, EC 1.14.13.2). Catalysed by p-hydroxybenzoate 3-monooxygenase: Sthe_0601.
* 2,3-Dihydroxytoluene <=> 2-Hydroxy-6-keto-2,4-heptadienoate. 2,3-Dihydroxytoluene + Oxygen <=> 2-Hydroxy-6-keto-2,4-heptadienoate (R04089, EC 1.13.11.2). Catalysed by catechol 2,3-dioxygenase: Sthe_1119; catechol 2,3-dioxygenase: Sthe_2979.
* Formaldehyde <=> Formate. Formaldehyde + NAD+ + H2O <=> Formate + NADH + H+ (R00604, EC 1.2.1.46). Catalysed by glutathione-independent formaldehyde dehydrogenase: Sthe_3425.
* S-(Hydroxymethyl)glutathione <=> S-Formylglutathione. S-(Hydroxymethyl)glutathione + NAD+ <=> S-Formylglutathione + NADH + H+ (R06983, EC 1.1.1.284). Catalysed by S-(hydroxymethyl)glutathione dehydrogenase / alcohol dehydrogenase: Sthe_3385.
* 2,6-Dihydroxypyridine <=> 2,3,6-Trihydroxypyridine. 2,6-Dihydroxypyridine + Oxygen + NADH + H+ <=> 2,3,6-Trihydroxypyridine + NAD+ + H2O (R04130, EC 1.14.13.10). Catalysed by 2,6-dihydroxypyridine 3-monooxygenase: Sthe_2312.
* D-Gluconic acid <=> 6-Phospho-D-gluconate. ATP + D-Gluconic acid <=> ADP + 6-Phospho-D-gluconate (R01737, EC 2.7.1.12). Catalysed by gluconokinase: Sthe_1830.
* L-Aspartate 4-semialdehyde <=> (2S,4S)-4-Hydroxy-2,3,4,5-tetrahydrodipicolinate. L-Aspartate 4-semialdehyde + Pyruvate <=> (2S,4S)-4-Hydroxy-2,3,4,5-tetrahydrodipicolinate + H2O (R10147, EC 4.3.3.7). Catalysed by 4-hydroxy-tetrahydrodipicolinate synthase: Sthe_2802, Sthe_3503.
* 3-Hydroxypimeloyl-CoA <=> 3-Oxopimeloyl-CoA. 3-Hydroxypimeloyl-CoA + NAD+ <=> 3-Oxopimeloyl-CoA + NADH + H+ (R05305, EC 1.1.1.35). Catalysed by 3-hydroxyacyl-CoA dehydrogenase: Sthe_1473, Sthe_2923.
* 3-Oxopimeloyl-CoA <=> Glutaryl-CoA. 3-Oxopimeloyl-CoA + CoA <=> Glutaryl-CoA + Acetyl-CoA (R05586, EC 2.3.1.16). Catalysed by acetyl-CoA acyltransferase: Sthe_2922.
* Ammonia <=> L-Glutamine. ATP + L-Glutamate + Ammonia <=> ADP + Orthophosphate + L-Glutamine (R00253, EC 6.3.1.2). Catalysed by glutamine synthetase: Sthe_2416, Sthe_2624, Sthe_2871.
* Allantoate <=> (S)-Ureidoglycine. Allantoate + H2O <=> (S)-Ureidoglycine + Ammonia + CO2 (R02423, EC 3.5.3.9). Catalysed by allantoate deiminase: Sthe_0187.
* Acrylic acid <=> Propenoyl-CoA. Acetyl-CoA + Acrylic acid <=> Acetate + Propenoyl-CoA (R05509, EC 2.8.3.12). Catalysed by glutaconate CoA-transferase, subunit A: Sthe_0605; glutaconate CoA-transferase, subunit B: Sthe_0606.
* Acrylic acid <=> Acrylamide. Acrylic acid + Ammonia <=> Acrylamide + H2O (R05551, EC 3.5.1.4). Catalysed by amidase: Sthe_1222, Sthe_1831, Sthe_3255, Sthe_3293, Sthe_3489.
* 3'-Phosphoadenylyl sulfate <=> Adenylyl sulfate. 3'-Phosphoadenylyl sulfate + H2O <=> Adenylyl sulfate + Orthophosphate (R00508, EC 3.1.3.7). Catalysed by bifunctional oligoribonuclease and PAP phosphatase NrnA: Sthe_1259.
* O-Succinyl-L-homoserine + Hydrogen sulfide <=> L-Homocysteine + Succinate (R01288, EC 2.5.1.48). Catalysed by cystathionine gamma-synthase: Sthe_0034, Sthe_2023.
* Hydrogen sulfide <=> Polysulfide. n Hydrogen sulfide + n Quinone <=> Polysulfide + n Hydroquinone (R10152, EC 1.8.5.4). Catalysed by sulfide:quinone oxidoreductase: Sthe_1128.
* Methanethiol <=> Hydrogen sulfide. Methanethiol + Oxygen + H2O <=> Hydrogen sulfide + Formaldehyde + Hydrogen peroxide (R01851, EC 1.8.3.4). Catalysed by methanethiol oxidase: Sthe_1341.
* Thiosulfate <=> Sulfite. Thiosulfate + Cyanide ion <=> Sulfite + Thiocyanate (R01931, EC 2.8.1.1). Catalysed by thiosulfate/3-mercaptopyruvate sulfurtransferase: Sthe_0613, Sthe_0619, Sthe_1520.
* Parapyruvate <=> Pyruvate. Parapyruvate <=> 2 Pyruvate (R00008, EC 4.1.3.17). Catalysed by 4-hydroxy-4-methyl-2-oxoglutarate aldolase: Sthe_2848.
* UDP-glucose <=> UDP-glucuronate. UDP-glucose + H2O + 2 NAD+ <=> UDP-glucuronate + 2 NADH + 2 H+ (R00286, EC 1.1.1.22). Catalysed by UDPglucose 6-dehydrogenase: Sthe_1193, Sthe_3490.
* 4-Carboxy-4-hydroxy-2-oxoadipate <=> Pyruvate + Oxaloacetate. 4-Carboxy-4-hydroxy-2-oxoadipate <=> Oxaloacetate + Pyruvate (R00350, EC 4.1.3.17). Catalysed by 4-hydroxy-4-methyl-2-oxoglutarate aldolase: Sthe_2848.
* (R)-Lactate <=> Pyruvate. (R)-Lactate + NAD+ <=> Pyruvate + NADH + H+ (R00704, EC 1.1.1.28). Catalysed by D-lactate dehydrogenase: Sthe_3421.
* Ethanol <=> Acetaldehyde. Ethanol + NAD+ <=> Acetaldehyde + NADH + H+ (R00754, EC 1.1.1.1). Catalysed by S-(hydroxymethyl)glutathione dehydrogenase / alcohol dehydrogenase: Sthe_3385.
* D-Fructose 1-phosphate <=> Glycerone phosphate. D-Fructose 1-phosphate <=> Glycerone phosphate + D-Glyceraldehyde (R02568, EC 4.1.2.13). Catalysed by fructose-bisphosphate aldolase, class II: Sthe_1951.
* beta-D-Glucose <=> beta-D-Glucose 6-phosphate. ATP + beta-D-Glucose <=> ADP + beta-D-Glucose 6-phosphate (R01600, EC 2.7.1.2). Catalysed by glucokinase: Sthe_0310, Sthe_1228.
* alpha-D-Glucose <=> alpha-D-Glucose 6-phosphate. ATP + alpha-D-Glucose <=> ADP + alpha-D-Glucose 6-phosphate (R01786, EC 2.7.1.2). Catalysed by glucokinase: Sthe_0310, Sthe_1228.
* Benzoyl phosphate <=> Benzoate. Benzoyl phosphate + H2O <=> Benzoate + Orthophosphate (R01421, EC 3.6.1.7). Catalysed by acylphosphatase: Sthe_1195.
* Pyridoxamine <=> Pyridoxal. Pyridoxamine + H2O + Oxygen <=> Pyridoxal + Ammonia + Hydrogen peroxide (R01710, EC 1.4.3.5). Catalysed by pyridoxamine 5'-phosphate oxidase: Sthe_2419.
* Pyridoxine <=> Pyridoxal. Pyridoxine + Oxygen <=> Pyridoxal + Hydrogen peroxide (R01711, EC 1.4.3.5). Catalysed by pyridoxamine 5'-phosphate oxidase: Sthe_2419.
* L-Homoserine <=> O-Phospho-L-homoserine. ATP + L-Homoserine <=> ADP + O-Phospho-L-homoserine (R01771, EC 2.7.1.39). Catalysed by homoserine kinase: Sthe_1458; homoserine kinase type II: Sthe_0668.
* O-Phospho-L-homoserine <=> L-Threonine. O-Phospho-L-homoserine + H2O <=> L-Threonine + Orthophosphate (R01466, EC 4.2.3.1). Catalysed by threonine synthase: Sthe_0784, Sthe_1459, Sthe_2122, Sthe_2686, Sthe_3398.
* L-Threonine <=> Glycine. L-Threonine <=> Glycine + Acetaldehyde (R00751, EC 4.1.2.48). Catalysed by threonine aldolase: Sthe_2344.
* L-Homoserine <=> L-Aspartate 4-semialdehyde. L-Homoserine + NAD+ <=> L-Aspartate 4-semialdehyde + NADH + H+ (R01773, EC 1.1.1.3). Catalysed by homoserine dehydrogenase: Sthe_1548.
* L-Homoserine <=> L-Aspartate 4-semialdehyde. L-Homoserine + NADP+ <=> L-Aspartate 4-semialdehyde + NADPH + H+ (R01775, EC 1.1.1.3). Catalysed by homoserine dehydrogenase: Sthe_1548.
* L-Homoserine <=> O-Succinyl-L-homoserine. Succinyl-CoA + L-Homoserine <=> CoA + O-Succinyl-L-homoserine (R01777, EC 2.3.1.46). Catalysed by homoserine O-acetyltransferase/O-succinyltransferase: Sthe_1316, Sthe_1542.
* 4-Hydroxyphenylacetate <=> 3,4-Dihydroxyphenylacetate. 4-Hydroxyphenylacetate + Oxygen + NADH + H+ <=> 3,4-Dihydroxyphenylacetate + NAD+ + H2O (R02698, EC 1.14.14.9). Catalysed by 4-hydroxyphenylacetate 3-monooxygenase: Sthe_2805.
* N-Succinyl-LL-2,6-diaminoheptanedioate <=> LL-2,6-Diaminoheptanedioate. N-Succinyl-LL-2,6-diaminoheptanedioate + H2O <=> Succinate + LL-2,6-Diaminoheptanedioate (R02734, EC 3.5.1.18). Catalysed by succinyl-diaminopimelate desuccinylase: Sthe_0445, Sthe_2210.
* LL-2,6-Diaminoheptanedioate <=> meso-2,6-Diaminoheptanedioate (R02735, EC 5.1.1.7). Catalysed by diaminopimelate epimerase: Sthe_2931.
* meso-2,6-Diaminoheptanedioate <=> L-Lysine. meso-2,6-Diaminoheptanedioate <=> L-Lysine + CO2 (R00451, EC 4.1.1.20). Catalysed by diaminopimelate decarboxylase: Sthe_0728, Sthe_2542.
* Vanillate <=> 3,4-Dihydroxybenzoate. Vanillate + Tetrahydrofolate <=> 3,4-Dihydroxybenzoate + 5-Methyltetrahydrofolate (R10136, EC 2.1.1.341). Catalysed by vanillate/3-O-methylgallate O-demethylase: Sthe_0208, Sthe_0782, Sthe_1118, Sthe_2713, Sthe_2797.
* 2-Carboxy-2,5-dihydro-5-oxofuran-2-acetate <=> 3-Carboxy-cis,cis-muconate (R03307, EC 5.5.1.2). Catalysed by 3-carboxy-cis,cis-muconate cycloisomerase: Sthe_0607.
* 2-Carboxy-2,5-dihydro-5-oxofuran-2-acetate <=> 2-Oxo-2,3-dihydrofuran-5-acetate. 2-Carboxy-2,5-dihydro-5-oxofuran-2-acetate <=> 2-Oxo-2,3-dihydrofuran-5-acetate + CO2 (R03470, EC 4.1.1.44). Catalysed by 4-carboxymuconolactone decarboxylase: Sthe_0602.
* 7-Methyl-3-oxo-6-octenoyl-CoA <=> 5-Methylhex-4-enoyl-CoA + Acetyl-CoA. 7-Methyl-3-oxo-6-octenoyl-CoA + CoA <=> 5-Methylhex-4-enoyl-CoA + Acetyl-CoA (R08091, EC 2.3.1.16). Catalysed by acetyl-CoA acyltransferase: Sthe_2922.
* (2E)-5-Methylhexa-2,4-dienoyl-CoA <=> 3-Hydroxy-5-methylhex-4-enoyl-CoA. (2E)-5-Methylhexa-2,4-dienoyl-CoA + H2O <=> 3-Hydroxy-5-methylhex-4-enoyl-CoA (R08093, EC 4.2.1.17). Catalysed by enoyl-CoA hydratase: Sthe_2576.
* 5-Methyl-3-oxo-4-hexenoyl-CoA <=> 3-Methylcrotonyl-CoA. 5-Methyl-3-oxo-4-hexenoyl-CoA + CoA <=> 3-Methylcrotonyl-CoA + Acetyl-CoA (R08095, EC 2.3.1.16). Catalysed by acetyl-CoA acyltransferase: Sthe_2922.
* Protoanemonin <=> cis-Acetylacrylate. Protoanemonin + H2O <=> cis-Acetylacrylate (R05510, EC 3.1.1.45). Catalysed by carboxymethylenebutenolidase: Sthe_0109, Sthe_0115.
* cis-4-Carboxymethylenebut-2-en-4-olide <=> 2-Maleylacetate. cis-4-Carboxymethylenebut-2-en-4-olide + H2O <=> 2-Maleylacetate (R03893, EC 3.1.1.45). Catalysed by carboxymethylenebutenolidase: Sthe_0109, Sthe_0115.
* 3-Sulfocatechol <=> 2-Hydroxymuconate. 3-Sulfocatechol + Oxygen + H2O <=> 2-Hydroxymuconate + Sulfite (R07795, EC 1.13.11.2). Catalysed by catechol 2,3-dioxygenase: Sthe_1119; catechol 2,3-dioxygenase: Sthe_2979.
* Chloroacetic acid <=> Glycolate. Chloroacetic acid + H2O <=> Glycolate + Hydrochloric acid (R05287, EC 3.8.1.2). Catalysed by 2-haloacid dehalogenase: Sthe_2524, Sthe_2718, Sthe_3243.
* trans-3-Chloro-2-propene-1-ol <=> trans-3-Chloroallyl aldehyde. trans-3-Chloro-2-propene-1-ol + NAD+ <=> trans-3-Chloroallyl aldehyde + NADH + H+ (R05233, EC 1.1.1.1). Catalysed by S-(hydroxymethyl)glutathione dehydrogenase / alcohol dehydrogenase: Sthe_3385.
* cis-3-Chloro-2-propene-1-ol <=> cis-3-Chloroallyl aldehyde. cis-3-Chloro-2-propene-1-ol + NAD+ <=> cis-3-Chloroallyl aldehyde + NADH + H+ (R05234, EC 1.1.1.1). Catalysed by S-(hydroxymethyl)glutathione dehydrogenase / alcohol dehydrogenase: Sthe_3385.
* 3-Vinylcatechol <=> 2-Hydroxy-6-oxoocta-2,4,7-trienoate. 3-Vinylcatechol + Oxygen <=> 2-Hydroxy-6-oxoocta-2,4,7-trienoate (R05404, EC 1.13.11.2). Catalysed by catechol 2,3-dioxygenase: Sthe_1119; catechol 2,3-dioxygenase: Sthe_2979.
* Benzoylacetyl-CoA <=> Benzoyl-CoA. Benzoylacetyl-CoA + CoA <=> Benzoyl-CoA + Acetyl-CoA (R05506, EC 2.3.1.16). Catalysed by acetyl-CoA acyltransferase: Sthe_2922.
* Phenylpropanoate <=> cis-3-(Carboxy-ethyl)-3,5-cyclo-hexadiene-1,2-diol. Phenylpropanoate + Oxygen + NADH + H+ <=> cis-3-(Carboxy-ethyl)-3,5-cyclo-hexadiene-1,2-diol + NAD+ (R06782, EC 1.14.12.19). Catalysed by 3-phenylpropionate/trans-cinnamate dioxygenase ferredoxin reductase component: Sthe_3232; 3-phenylpropionate/trans-cinnamate dioxygenase ferredoxin component: Sthe_3233.
* 4-Chlorocatechol <=> 5-Chloro-2-hydroxymuconic semialdehyde. 4-Chlorocatechol + Oxygen <=> 5-Chloro-2-hydroxymuconic semialdehyde (R05406, EC 1.13.11.2). Catalysed by catechol 2,3-dioxygenase: Sthe_1119; catechol 2,3-dioxygenase: Sthe_2979.
* cis-2-Chloro-4-carboxymethylenebut-2-en-1,4-olide <=> 2-Chloromaleylacetate. cis-2-Chloro-4-carboxymethylenebut-2-en-1,4-olide + H2O <=> 2-Chloromaleylacetate (R05511, EC 3.1.1.45). Catalysed by carboxymethylenebutenolidase: Sthe_0109, Sthe_0115.
* trans-4-Carboxymethylenebut-2-en-4-olide <=> 2-Maleylacetate. trans-4-Carboxymethylenebut-2-en-4-olide + H2O <=> 2-Maleylacetate (R06838, EC 3.1.1.45). Catalysed by carboxymethylenebutenolidase: Sthe_0109, Sthe_0115.
* 2,5-Dichloro-carboxymethylenebut-2-en-4-olide <=> 2,5-Dichloro-4-oxohex-2-enedioate. 2,5-Dichloro-carboxymethylenebut-2-en-4-olide + H2O <=> 2,5-Dichloro-4-oxohex-2-enedioate (R06835, EC 3.1.1.45). Catalysed by carboxymethylenebutenolidase: Sthe_0109, Sthe_0115.
* 1-Hydroxymethylnaphthalene <=> 1-Naphthaldehyde. 1-Hydroxymethylnaphthalene + NAD+ <=> 1-Naphthaldehyde + NADH + H+ (R06917, EC 1.1.1.1). Catalysed by S-(hydroxymethyl)glutathione dehydrogenase / alcohol dehydrogenase: Sthe_3385.
* (2-Naphthyl)methanol <=> 2-Naphthaldehyde. (2-Naphthyl)methanol + NAD+ <=> 2-Naphthaldehyde + NADH + H+ (R06927, EC 1.1.1.1). Catalysed by S-(hydroxymethyl)glutathione dehydrogenase / alcohol dehydrogenase: Sthe_3385.
* 2-Phenylacetamide <=> Phenylacetic acid. 2-Phenylacetamide + H2O <=> Phenylacetic acid + Ammonia (R02540, EC 3.5.1.4). Catalysed by amidase: Sthe_1222, Sthe_1831, Sthe_3255, Sthe_3293, Sthe_3489.
* Phenylacetonitrile <=> Phenylacetic acid. Phenylacetonitrile + 2 H2O <=> Phenylacetic acid + Ammonia (R07855, EC 3.5.5.1). Catalysed by nitrilase: Sthe_2746.
* Benzonitrile <=> Benzoate. Benzonitrile + 2 H2O <=> Benzoate + Ammonia (R05591, EC 3.5.5.1). Catalysed by nitrilase: Sthe_2746.
* Benzamide <=> Benzoate. Benzamide + H2O <=> Benzoate + Ammonia (R05590, EC 3.5.1.4). Catalysed by amidase: Sthe_1222, Sthe_1831, Sthe_3255, Sthe_3293, Sthe_3489.
* 2,4-Diamino-6-nitrotoluene <=> 2,4-Diamino-6-hydroxylaminotoluene (R08034, EC 1.12.99.6). Catalysed by hydrogenase large subunit: Sthe_2489; hydrogenase small subunit: Sthe_2488.
* 5-Fluoromuconolactone <=> 2-Maleylacetate. 5-Fluoromuconolactone + H2O <=> 2-Maleylacetate + Hydrofluoric acid (R08120, EC 3.1.1.45). Catalysed by carboxymethylenebutenolidase: Sthe_0109, Sthe_0115.
* 4-Fluoromuconolactone <=> 2-Maleylacetate. 4-Fluoromuconolactone + H2O <=> 2-Maleylacetate + Hydrofluoric acid (R08121, EC 3.1.1.45). Catalysed by carboxymethylenebutenolidase: Sthe_0109, Sthe_0115.
* 2,3,5-Trichlorodienelactone <=> 2,3,5-Trichloromaleylacetate. 2,3,5-Trichlorodienelactone + H2O <=> 2,3,5-Trichloromaleylacetate (R09136, EC 3.1.1.45). Catalysed by carboxymethylenebutenolidase: Sthe_0109, Sthe_0115.
* 3-Chloro-2-methyldienelactone <=> 3-Chloro-2-methylmaleylacetate. 3-Chloro-2-methyldienelactone + H2O <=> 3-Chloro-2-methylmaleylacetate (R09220, EC 3.1.1.45). Catalysed by carboxymethylenebutenolidase: Sthe_0109, Sthe_0115.
* 2-Chloro-5-methyl-cis-dienelactone <=> 2-Chloro-5-methylmaleylacetate. 2-Chloro-5-methyl-cis-dienelactone + H2O <=> 2-Chloro-5-methylmaleylacetate (R09222, EC 3.1.1.45). Catalysed by carboxymethylenebutenolidase: Sthe_0109, Sthe_0115.
* 3-O-Methylgallate <=> Gallate. 3-O-Methylgallate + Tetrahydrofolate <=> Gallate + 5-Methyltetrahydrofolate (R09271, EC 2.1.1.341). Catalysed by vanillate/3-O-methylgallate O-demethylase: Sthe_0208, Sthe_0782, Sthe_1118, Sthe_2713, Sthe_2797.
* 3,24-Dioxocholest-4-en-26-oyl-CoA <=> 3-Oxochol-4-en-24-oyl-CoA. 3,24-Dioxocholest-4-en-26-oyl-CoA + CoA <=> 3-Oxochol-4-en-24-oyl-CoA + Propanoyl-CoA (R13467, EC 2.3.1.16). Catalysed by acetyl-CoA acyltransferase: Sthe_2922.
* 3,22-Dioxochol-4-en-24-oyl-CoA <=> 3-Oxopregnene-20-carboxyl-CoA. 3,22-Dioxochol-4-en-24-oyl-CoA + CoA <=> 3-Oxopregnene-20-carboxyl-CoA + Acetyl-CoA (R13471, EC 2.3.1.16). Catalysed by acetyl-CoA acyltransferase: Sthe_2922.
* 3-[(3aS,4S,5R,7aS)-5-Hydroxy-7a-methyl-1-oxooctahydro-1H-inden-4-yl]-3-oxopropanoyl-CoA <=> (3aS,4S,5R,7aS)-5-Hydroxy-7a-methyl-1-oxooctahydro-1H-indene-4-carboxyl-CoA + Acetyl-CoA. 3-[(3aS,4S,5R,7aS)-5-Hydroxy-7a-methyl-1-oxooctahydro-1H-inden-4-yl]-3-oxopropanoyl-CoA + CoA <=> (3aS,4S,5R,7aS)-5-Hydroxy-7a-methyl-1-oxooctahydro-1H-indene-4-carboxyl-CoA + Acetyl-CoA (R13479, EC 2.3.1.16). Catalysed by acetyl-CoA acyltransferase: Sthe_2922.
* 9-Carboxy-6-methyl-3,7-dioxononanoyl-CoA <=> 7-Carboxy-4-methyl-5-oxoheptanoyl-CoA. 9-Carboxy-6-methyl-3,7-dioxononanoyl-CoA + CoA <=> 7-Carboxy-4-methyl-5-oxoheptanoyl-CoA + Acetyl-CoA (R13483, EC 2.3.1.16). Catalysed by acetyl-CoA acyltransferase: Sthe_2922.
* Guanidine <=> Carboxyguanidine. ATP + Guanidine + HCO3- <=> ADP + Orthophosphate + Carboxyguanidine (R13626, EC 6.3.4.26). Catalysed by urea/guanidine carboxylase: Sthe_2809.

[Other genes on the map]
* Sthe_2323: Cupin 2 conserved barrel domain protein [K26933; EC 4.2.99.25]
* Sthe_3194: Cupin 2 conserved barrel domain protein [K26933; EC 4.2.99.25]

This pathway is Microbial metabolism in diverse environments - Sphaerobacter thermophilus.
KEGG pathway sti01120

[Modules complete in this genome]
* Pentose phosphate pathway (Pentose phosphate cycle) (M00004)
* Pentose phosphate pathway, oxidative phase, glucose-6P => ribulose-5P (M00006)
* Pentose phosphate pathway, non-oxidative phase, fructose-6P => ribose-5P (M00007)
